Glutamate metabolism in Dorea longicatena DSM 13814
Subsystem of EMBL GEMs Dorea longicatena DSM 13814, a genome-scale metabolic model of Dorea longicatena DSM 13814. It holds 3 reactions and 5 genes.
The model file names no subsystems; reactions are grouped by the subsystem or pathway that their identifiers have in BiGG, VMH, KEGG or MetaCyc, so a group may be only a fragment of its pathway.

reaction | equation | compartment | EC | gene rule | PMID
GLNS: Glutamine synthetase | ATP + L-Glutamate + Ammonium => ADP + L-Glutamine + H+ + Phosphate | cytosol | 6.3.1.2 | NQ508_RS12075 or glnA | -
GLUSy: Glutamate synthase (NADPH) | 2-Oxoglutarate + L-Glutamine + H+ + Nicotinamide adenine dinucleotide phosphate - reduced => 2 L-Glutamate + Nicotinamide adenine dinucleotide phosphate | cytosol | 1.4.1.13 | gltB and NQ508_RS05595 | -
GLUDy: Glutamate dehydrogenase (NADP) | L-Glutamate + H2O + Nicotinamide adenine dinucleotide phosphate <=> 2-Oxoglutarate + H+ + Nicotinamide adenine dinucleotide phosphate - reduced + Ammonium | cytosol | 1.4.1.4 | gdhA | -

Genes: NQ508_RS12075, glnA, gdhA, gltB, NQ508_RS05595